One subsystem of E. coli iJR904 (bioasp/meneco-pp), a genome-scale metabolic model of an organism or community that the file does not name: 17 reactions.
The model file names no subsystems; reactions are grouped by the subsystem or pathway that their identifiers have in BiGG, VMH, KEGG or MetaCyc, so a group may be only a fragment of its pathway.

reaction | equation | compartment | EC | gene rule | PMID
Aspartate kinase | asp-L + ATP C10H12N5O13P3 ⇌ ADP C10H12N5O10P2 + 4-Phospho-L-aspartate | cytosol | 2.7.2.4 | - | -
Aspartate-semialdehyde dehydrogenase | L-Aspartate 4-semialdehyde + NADP+ + Phosphate ⇌ H+ + NADPH + 4-Phospho-L-aspartate | cytosol | 1.2.1.11 | - | -
L-allo-threonine dehydrogenase | athr-L + NADP+ ⇌ L-2-Amino-3-oxobutanoate + H+ + NADPH | cytosol | 1.1.1.381 | - | -
L-2-amino-3-oxobutanoate decarboxylation (spontaneous) | L-2-Amino-3-oxobutanoate + H+ → CO2 + Aminoacetone | cytosol | 1.1.1.381 | - | -
Aminopropanol dehydrogenase reversible | Aminoacetone + H+ + NADH ⇌ 1-Aminopropan-2-ol + NAD+ | cytosol | 1.1.1.75, 2.3.1.37 | - | -
Homoserine dehydrogenase (NADPH) | hom-L + NADP+ ⇌ H+ + NADPH + L-Aspartate 4-semialdehyde | cytosol | 1.1.1.3 | - | -
Dihydrodipicolinate synthase | L-Aspartate 4-semialdehyde + Pyruvate → 2,3-Dihydrodipicolinate + H+ + 2 H2O | cytosol | - | - | -
Dihydrodipicolinate reductase (NADPH) | 2,3-Dihydrodipicolinate + H+ + NADPH → NADP+ + 2,3,4,5-Tetrahydrodipicolinate | cytosol | 1.3.1.26 | - | -
Tetrahydrodipicolinate succinylase | H2O + Succinyl-CoA + 2,3,4,5-Tetrahydrodipicolinate → N-Succinyl-2-L-amino-6-oxoheptanedioate + CoA | cytosol | 2.3.1.117 | - | -
Succinyldiaminopimelate transaminase | 2-Oxoglutarate + N-Succinyl-LL-2,6-diaminoheptanedioate ⇌ glu-L + N-Succinyl-2-L-amino-6-oxoheptanedioate | cytosol | 2.6.1.17 | - | -
Homoserine kinase | ATP C10H12N5O13P3 + hom-L → ADP C10H12N5O10P2 + H+ + O-Phospho-L-homoserine | cytosol | 2.7.1.39 | - | -
Threonine synthase | H2O + O-Phospho-L-homoserine → thr-L + Phosphate | cytosol | 4.2.3.1 | - | -
Phospho-L-threonine phosphatase (periplasmic) | H2O + L-Threonine O-3-phosphate → Phosphate + thr-L | periplasm | 3.1.3 | - | -
Succinyl-diaminopimelate desuccinylase | H2O + N-Succinyl-LL-2,6-diaminoheptanedioate → Succinate + 26dap-LL | cytosol | 3.5.1.18 | - | -
Diaminopimelate epimerase | 26dap-LL ⇌ Meso-2,6-Diaminoheptanedioate | cytosol | 5.1.1.7 | - | -
Diaminopimelate decarboxylase | Meso-2,6-Diaminoheptanedioate + H+ → CO2 + lys-L | cytosol | 4.1.1.20 | - | -
Lysine decarboxylase | H+ + lys-L → CO2 + 1,5-Diaminopentane | cytosol | 4.1.1.18 | - | -

Subsystem: Threonine and Lysine Metabolism